Steroid metabolism in Proteus mirabilis WGLW4
Subsystem of AGORA2 Proteus mirabilis WGLW4, a genome-scale metabolic model of Proteus mirabilis WGLW4, version 2.01. It holds 3 reactions and 4 genes.
Reactions are grouped by the subsystem they have in other AGORA2 strains.

1. Acetyl-CoA:cortisol O-acetyltransferase (ACCOACORAT)
   Acetyl-CoA + cortisol ⇌ CoA + Hydrocortisone acetate  (cytoplasm)
   Genes: WP_004249921.1

2. 3alpha,7alpha,24-trihydroxy-5beta-cholestanoyl-CoA oxidoreductase (NAD) (CE5166OR)
   25(S)-trihydroxycoprostanoyl-CoA + NAD+ ⇌ 3a,7a-Dihydroxy-5b-24-oxocholestanoyl-CoA + H+ + NADH  (cytoplasm)
   Genes: HMPREF1310_RS06710 or HMPREF1310_RS16640

3. Steryl-Sulfatase (STS1), EC 3.1.6.2
   3beta-hydroxyandrost-5-en-17-one 3-sulfate(1-) + H2O → 3beta-hydroxyandrost-5-en-17-one + H+ + sulfate  (cytoplasm)
   Genes: HMPREF1310_RS05010
   KEGG R03404; MetaNetX MNXR104605